bigModelv3.8b (SandraCastilloPriego/CarveFungi): Transport (part 2 of 5)
Organism: an organism or community that the file does not name
1213 reactions.
The model file names no subsystems; reactions are grouped by the subsystem or pathway that their identifiers have in BiGG, VMH, KEGG or MetaCyc, so a group may be only a fragment of its pathway.

reaction | equation | compartment | EC | gene rule | PMID
succinate(2-) transport | succinate(2-) [cytosol] <-> succinate(2-) [nucleus] | several | - | - | -
succinate(2-) transport | succinate(2-) [endoplasmic reticulum] <-> succinate(2-) [cytosol] | several | - | - | -
(S)-malate(2-) transport | (S)-malate [cytosol] + phosphate [mitochondrion] -> (S)-malate [mitochondrion] + phosphate [cytosol] | several | - | - | -
(S)-malate export | (S)-malate [cytosol] <-> (S)-malate [extracellular] | several | - | - | -
D-aspartate zwitterion export | D-aspartate zwitterion [extracellular] + H+ [extracellular] <-> D-aspartate zwitterion [cytosol] + H+ [cytosol] | several | - | - | -
D-aspartate(1-) transport | D-aspartate zwitterion [cytosol] <-> D-aspartate zwitterion [peroxisome] | several | - | - | -
1.2-diacyl-sn-glycerol transport | 1,2-diacyl-sn-glycerol [cytosol] <-> 1,2-diacyl-sn-glycerol [mitochondrion] | several | - | - | -
sphingomyelin export | sphingomyelin 26 [cytosol] <-> sphingomyelin 26 [extracellular] | several | - | - | -
sphingomyelin transport | sphingomyelin 26 [cytosol] <-> sphingomyelin 26 [endoplasmic reticulum] | several | - | - | -
sphingomyelin export | sphingomyelin 24 [cytosol] <-> sphingomyelin 24 [extracellular] | several | - | - | -
sphingomyelin transport | sphingomyelin 24 [cytosol] <-> sphingomyelin 24 [endoplasmic reticulum] | several | - | - | -
ceramide C (C24) export | ceramide D (C24) [cytosol] <-> ceramide D (C24) [extracellular] | several | - | - | -
ceramide C (C26) export | ceramide D (C26) [cytosol] <-> ceramide D (C26) [extracellular] | several | - | - | -
furfural export | furfural [cytosol] <-> furfural [extracellular] | several | - | - | -
8-Methoxykynurenate export | 8-Methoxykynurenate [cytosol] <-> 8-Methoxykynurenate [extracellular] | several | - | - | -
Diacylglyceryl-N.N.N-trimethylhomoserine export | diacylglyceryl-N,N,N-trimethylhomoserine [cytosol] <-> diacylglyceryl-N,N,N-trimethylhomoserine [extracellular] | several | - | - | -
10-formyltetrahydrofolate(2-) transport | 10-formyltetrahydrofolate(2-) [mitochondrion] <-> 10-formyltetrahydrofolate(2-) [cytosol] | several | - | - | -
benzene-1.2.4-triol export | benzene-1,2,4-triol [extracellular] <-> benzene-1,2,4-triol [cytosol] | several | - | - | -
meso-butane-2.3-diol export | meso-butane-2,3-diol [cytosol] <-> meso-butane-2,3-diol [extracellular] | several | - | - | -
2.3-dihydroxybenzoate export | 2,3-dihydroxybenzoate [extracellular] <-> 2,3-dihydroxybenzoate [cytosol] | several | - | - | -
2-dehydropantoate transport | 2-dehydropantoate [cytosol] <-> 2-dehydropantoate [mitochondrion] | several | - | - | -
salicyl alcohol export | salicyl alcohol [extracellular] <-> salicyl alcohol [cytosol] | several | - | - | -
(2-hydroxyphenyl)acetate export | (2-hydroxyphenyl)acetate [cytosol] + H+ [cytosol] <-> (2-hydroxyphenyl)acetate [extracellular] + H+ [extracellular] | several | - | - | -
2-methylbutyl acetate export | 2-methylbutyl acetate [cytosol] <-> 2-methylbutyl acetate [extracellular] | several | - | - | -
2-Methylbutanal export | 2-Methylbutanal [cytosol] <-> 2-methylbutanal [extracellular] | several | - | - | -
2-methylbutan-1-ol export | 2-methylbutan-1-ol [cytosol] <-> 2-methylbutan-1-ol [extracellular] | several | - | - | -
2-methylpropanal export | 2-methylpropanal [cytosol] <-> 2-methylpropanal [extracellular] | several | - | - | -
2-Oxobutanoate export | 2-oxobutanoate [cytosol] <-> 2-oxobutanoate [extracellular] | several | - | - | -
2-Oxobutanoate transport | 2-oxobutanoate [cytosol] <-> 2-oxobutanoate [mitochondrion] | several | - | - | -
2-Phenylethanol export | 2-phenylethanol [cytosol] <-> 2-phenylethanol [extracellular] | several | - | - | -
3.4-dihydroxybenzoate export | 3,4-dihydroxybenzoate [extracellular] <-> 3,4-dihydroxybenzoate [cytosol] | several | - | - | -
3.4-dihydroxybenzoate transport | 3,4-dihydroxybenzoate [cytosol] <-> 3,4-dihydroxybenzoate [mitochondrion] | several | - | - | -
(3.4-dihydroxyphenyl)acetate export | (3,4-dihydroxyphenyl)acetate [cytosol] <-> (3,4-dihydroxyphenyl)acetate [extracellular] | several | - | - | -
veratric acid export | veratric acid [cytosol] <-> veratric acid [extracellular] | several | - | - | -
3.4-dimethoxy cinnamic acid export | 3,4-dimethoxy cinnamic acid [cytosol] <-> 3,4-dimethoxy cinnamic acid [extracellular] | several | - | - | -
3-Carboxy-3-hydroxy-4-methylpentanoate export | 3-carboxy-3-hydroxy-4-methylpentanoate [cytosol] <-> 3-carboxy-3-hydroxy-4-methylpentanoate [extracellular] | several | - | - | -
3-Carboxy-3-hydroxy-4-methylpentanoate transport | 3-carboxy-3-hydroxy-4-methylpentanoate [cytosol] + H+ [cytosol] <-> 3-Carboxy-3-hydroxy-4-methylpentanoate [mitochondrion] + H+ [mitochondrion] | several | - | - | -
(3R)-3-hydroxy-D-aspartate(1-) export | (3R)-3-hydroxy-D-aspartate(1-) [extracellular] + H+ [extracellular] <-> (3R)-3-hydroxy-D-aspartate(1-) [cytosol] + H+ [cytosol] | several | - | - | -
3-hydroxybenzoate export | 3-hydroxybenzoate [extracellular] <-> 3-hydroxybenzoate [cytosol] | several | - | - | -
3-Methylbutanal export | 3-methylbutanal [cytosol] <-> 3-methylbutanal [extracellular] | several | - | - | -
3-Methylbutanoate export | 3-methylbutanoate [cytosol] + H+ [cytosol] <-> 3-methylbutanoate [extracellular] + H+ [extracellular] | several | - | - | -
3-Methyl-2-oxobutanoate transport | 3-methyl-2-oxobutanoate [mitochondrion] -> 3-methyl-2-oxobutanoate [cytosol] | several | - | - | -
(S)-3-methyl-2-oxopentanoate export | (S)-3-methyl-2-oxopentanoate [extracellular] <-> (S)-3-methyl-2-oxopentanoate [cytosol] | several | - | - | -
(S)-3-methyl-2-oxopentanoate transport | (S)-3-methyl-2-oxopentanoate [cytosol] <-> (S)-3-methyl-2-oxopentanoate [mitochondrion] | several | - | - | -
3-methylthiopropanal export | 3-methylthiopropanal [cytosol] <-> 3-methylthiopropanal [extracellular] | several | - | - | -
3-(methylthio)propionate export | H+ [cytosol] + 3-(methylthio)propionate [cytosol] <-> H+ [extracellular] + 3-(methylthio)propionate [extracellular] | several | - | - | -
4-aminobenzoate export | 4-aminobenzoate [cytosol] <-> 4-aminobenzoate [extracellular] | several | - | - | -
4-ethylphenol export | 4-ethylphenol [extracellular] <-> 4-ethylphenol [cytosol] | several | - | - | -
4'-hydroxyacetophenone export | 4'-hydroxyacetophenone [extracellular] <-> 4'-hydroxyacetophenone [cytosol] | several | - | - | -
4-Hydroxybenzoate export | 4-hydroxybenzoate [extracellular] <-> 4-hydroxybenzoate [cytosol] | several | - | - | -
4-Hydroxybenzoate transport | 4-hydroxybenzoate [cytosol] <-> 4-hydroxybenzoate [mitochondrion] | several | - | - | -
(4-hydroxyphenyl)acetaldehyde export | (4-hydroxyphenyl)acetaldehyde [cytosol] <-> (4-hydroxyphenyl)acetaldehyde [extracellular] | several | - | - | -
4-(1-hydroxyethyl)phenol export | 4-(1-hydroxyethyl)phenol [extracellular] <-> 4-(1-hydroxyethyl)phenol [cytosol] | several | - | - | -
4-Methyl-2-oxopentanoate transport | 4-methyl-2-oxopentanoate [cytosol] <-> 4-methyl-2-oxopentanoate [mitochondrion] | several | - | - | -
5S.8R-DiHODE export | 5S,8R-DiHODE [cytosol] <-> 5S,8R-DiHODE [extracellular] | several | - | - | -
5aop_e export | 5-amino-4-oxopentanoate [cytosol] <-> 5-amino-4-oxopentanoate [extracellular] | several | - | - | -
5-amino-4-oxopentanoate transport | 5-amino-4-oxopentanoate [cytosol] <-> 5-amino-4-oxopentanoate [mitochondrion] | several | - | - | -
8-amino-7-oxononanoic acid zwitterion export | 8-amino-7-oxonooic acid zwitterion [extracellular] + H+ [extracellular] <-> 8-amino-7-oxonooic acid zwitterion [cytosol] + H+ [cytosol] | several | - | - | -
8-amino-7-oxononanoic acid zwitterion transport | 8-amino-7-oxonooic acid zwitterion [cytosol] <-> 8-amino-7-oxonooic acid zwitterion [mitochondrion] | several | - | - | -
D-arabinitol export | D-arabinitol [extracellular] <-> D-arabinitol [cytosol] | several | - | - | -
L-arabinitol export | L-arabinitol [extracellular] <-> L-arabinitol [cytosol] | several | - | - | -
4-aminobutanoate export | 4-aminobutanoate [extracellular] + H+ [extracellular] <-> 4-aminobutanoate [cytosol] + H+ [cytosol] | several | - | - | -
4-aminobutanoate transport | 4-aminobutanoate [cytosol] <-> 4-aminobutanoate [mitochondrion] | several | - | - | -
Acetoacetate export | acetoacetate [cytosol] <-> acetoacetate [extracellular] | several | - | - | -
Acetoacetate transport | acetoacetate [cytosol] <-> acetoacetate [mitochondrion] | several | - | - | -
Acetoacetate transport | acetoacetate [cytosol] <-> acetoacetate [peroxisome] | several | - | - | -
Acetaldehyde transport | acetaldehyde [mitochondrion] <-> acetaldehyde [cytosol] | several | - | - | -
Acetaldehyde export | acetaldehyde [cytosol] <-> acetaldehyde [extracellular] | several | - | - | -
ethyl acetate export | ethyl acetate [cytosol] <-> ethyl acetate [extracellular] | several | - | - | -
acetamide export | acetamide [cytosol] <-> acetamide [extracellular] | several | - | - | -
N-Acetyl-D-glucosamine export | N-acetyl-D-glucosamine [extracellular] <-> N-acetyl-D-glucosamine [cytosol] | several | - | - | -
N-acetyl-D-glucosamine transport | N-acetyl-D-glucosamine [cytosol] <-> N-acetyl-D-glucosamine [lipid particle] | several | - | - | -
N-acetyl-D-glucosamine transport | N-acetyl-D-glucosamine [cytosol] <-> N-acetyl-D-glucosamine [endoplasmic reticulum] | several | - | - | -
holo-[acp] transport | holo-[acp] [mitochondrion] <-> holo-[acp] [cytosol] | several | - | - | -
holo-[acp] transport | holo-[acp] [cytosol] <-> holo-[acp] [endoplasmic reticulum] | several | - | - | -
(R)-Acetoin export | (R)-acetoin [cytosol] <-> (R)-acetoin [extracellular] | several | - | - | -
(S)-Acetoin export | (S)-acetoin [cytosol] <-> (S)-acetoin [extracellular] | several | - | - | -
gamma-Amino-gamma-cyanobutanoate export | gamma-Amino-gamma-cyanobutanoate [extracellular] <-> gamma-amino-gamma-cyanobutanoate [cytosol] | several | - | - | -
Adenine export | adenine [extracellular] + H+ [extracellular] <-> adenine [cytosol] + H+ [cytosol] | several | - | - | -
Adenosine export | adenosine [extracellular] + H+ [extracellular] <-> adenosine [cytosol] + H+ [cytosol] | several | - | - | -
Aflatrem export | aflatrem [cytosol] <-> aflatrem [extracellular] | several | - | - | -
D-Galactosyl-(1->3)-1D-myo-inositol export | alpha-D-galactosyl-(1->3)-1D-myo-inositol [cytosol] <-> alpha-D-galactosyl-(1->3)-1D-myo-inositol [extracellular] | several | - | - | -
agmatinium(2 +) export | agmatinium(2+) [cytosol] <-> agmatinium(2+) [extracellular] | several | - | - | -
S-adenosyl-L-homocysteine zwitterion transport | S-adenosyl-L-homocysteine zwitterion [cytosol] <-> S-adenosyl-L-homocysteine zwitterion [mitochondrion] | several | - | - | -
L-alanine zwitterion export | L-alanine zwitterion [extracellular] + H+ [extracellular] <-> L-alanine zwitterion [cytosol] + H+ [cytosol] | several | - | - | -
L-alanine zwitterion transport | L-alanine zwitterion [cytosol] <-> L-alanine zwitterion [mitochondrion] | several | - | - | -
L-alanine zwitterion transport | L-alanine zwitterion [cytosol] <-> L-alanine zwitterion [peroxisome] | several | - | - | -
decane export | decane [extracellular] <-> decane [cytosol] | several | - | - | -
undecane transport | undecane [extracellular] <-> undecane [cytosol] | several | - | - | -
Dodecane export | Dodecane [extracellular] <-> dodecane [cytosol] | several | - | - | -
Tridecane export | tridecane [extracellular] <-> tridecane [cytosol] | several | - | - | -
tetradecane export | tetradecane [extracellular] <-> tetradecane [cytosol] | several | - | - | -
pentadecane export | pentadecane [extracellular] <-> pentadecane [cytosol] | several | - | - | -
hexadecane export | hexadecane [extracellular] <-> hexadecane [cytosol] | several | - | - | -
Heptadecane export | heptadecane [extracellular] <-> heptadecane [cytosol] | several | - | - | -
octadecane export | octadecane [extracellular] <-> octadecane [cytosol] | several | - | - | -
urea-1-carboxylate export | urea-1-carboxylate [extracellular] <-> urea-1-carboxylate [cytosol] | several | - | - | -
allantoin export | allantoin [cytosol] <-> allantoin [extracellular] | several | - | - | -
allantoate export | allantoate [extracellular] <-> allantoate [cytosol] | several | - | - | -
allantoate transport | allantoate [cytosol] <-> allantoate [mitochondrion] | several | - | - | -
S-adenosyl-L-methionine zwitterion export | S-adenosyl-L-methionine zwitterion [extracellular] + H+ [extracellular] <-> S-adenosyl-L-methionine zwitterion [cytosol] + H+ [cytosol] | several | - | - | -
S-adenosyl-L-methionine zwitterion transport | S-adenosyl-L-methionine zwitterion [cytosol] <-> S-adenosyl-L-methionine zwitterion [mitochondrion] | several | - | - | -
S-adenosyl-L-methionine zwitterion transport | S-adenosyl-L-methionine zwitterion [cytosol] <-> S-adenosyl-L-methionine zwitterion [endoplasmic reticulum] | several | - | - | -
alpha-aminopropionitrile export | alpha-aminopropionitrile [extracellular] <-> alpha-aminopropionitrile [cytosol] | several | - | - | -
D-Arabinose export | D-arabinose [extracellular] <-> D-arabinose [cytosol] | several | - | - | -
L-Arabinose export | L-arabinose [extracellular] <-> L-arabinose [cytosol] | several | - | - | -
arbutin export | arbutin [extracellular] <-> arbutin [cytosol] | several | - | - | -
L-argininium(1+) export | L-argininium [extracellular] + H+ [extracellular] <-> L-argininium [cytosol] + H+ [cytosol] | several | - | - | -
L-argininium transport | L-argininium [cytosol] + L-ornithinium(1+) [mitochondrion] <-> L-argininium [mitochondrion] + L-ornithinium(1+) [cytosol] | several | - | - | -
L-ornithinium(1+) export | H+ [extracellular] + L-ornithinium(1+) [extracellular] <-> H+ [cytosol] + L-ornithinium(1+) [cytosol] | several | - | - | -
L-ornithinium(1+) transport | H+ [cytosol] + L-ornithinium(1+) [mitochondrion] <-> H+ [mitochondrion] + L-ornithinium(1+) [cytosol] | several | - | - | -
L-asparagine zwitterion export | L-asparagine zwitterion [extracellular] + H+ [extracellular] <-> L-asparagine zwitterion [cytosol] + H+ [cytosol] | several | - | - | -
L-aspartate(1-) export | L-aspartate [extracellular] + 2 H+ [extracellular] <-> L-aspartate [cytosol] + 2 H+ [cytosol] | several | - | - | -
L-glutamate(1-) transport | L-aspartate [cytosol] + L-glutamate [mitochondrion] -> L-aspartate [mitochondrion] + L-glutamate [cytosol] | several | - | - | -
L-aspartate transport | L-aspartate [mitochondrion] + H+ [mitochondrion] -> L-aspartate [cytosol] + H+ [cytosol] | several | - | - | -
L-glutamate(1-) transport | L-aspartate [cytosol] + L-glutamate [peroxisome] -> L-aspartate [peroxisome] + L-glutamate [cytosol] | several | - | - | -
L-glutamate(1-) export | L-glutamate [extracellular] + 2 H+ [extracellular] <-> L-glutamate [cytosol] + 2 H+ [cytosol] | several | - | - | -
L-glutamate(1-) transport | L-glutamate [cytosol] + H+ [cytosol] <-> L-glutamate [mitochondrion] + H+ [mitochondrion] | several | - | - | -
L-glutamate(1-) transport | L-glutamate [cytosol] + H+ [cytosol] <-> L-glutamate [endoplasmic reticulum] + H+ [endoplasmic reticulum] | several | - | - | -
beta-alanine zwitterion export | beta-alanine zwitterion [extracellular] + H+ [extracellular] <-> beta-alanine zwitterion [cytosol] + H+ [cytosol] | several | - | - | -
betaine aldehyde export | betaine aldehyde [extracellular] <-> betaine aldehyde [cytosol] | several | - | - | -
betaine aldehyde transport | betaine aldehyde [cytosol] <-> betaine aldehyde [peroxisome] | several | - | - | -
Galactosylglycerol export | 3-beta-D-galactosyl-sn-glycerol [cytosol] <-> 3-beta-D-galactosyl-sn-glycerol [extracellular] | several | - | - | -
(R.R)-butane-2.3-diol export | (R,R)-butane-2,3-diol [cytosol] <-> (R,R)-butane-2,3-diol [extracellular] | several | - | - | -
biotin export | biotinate [extracellular] + H+ [extracellular] <-> biotinate [cytosol] + H+ [cytosol] | several | - | - | -
biotin transport | biotinate [cytosol] <-> biotinate [mitochondrion] | several | - | - | -
butyrate export | butyrate [cytosol] + H+ [cytosol] <-> butyrate [extracellular] + H+ [extracellular] | several | - | - | -
benzyl alcohol export | benzyl alcohol [extracellular] <-> benzyl alcohol [cytosol] | several | - | - | -
benzaldehyde export | benzaldehyde [cytosol] <-> benzaldehyde [extracellular] | several | - | - | -
benzoate(1-) export | benzoate(1-) [extracellular] <-> benzoate(1-) [cytosol] | several | - | - | -
benzoate(1-) transport | benzoate(1-) [cytosol] <-> benzoate(1-) [mitochondrion] | several | - | - | -
catechol export | Catechol [extracellular] <-> Catechol [cytosol] | several | - | - | -
methanethiol export | methanethiol [extracellular] <-> methanethiol [cytosol] | several | - | - | -
chitin export | Chitin monomer [extracellular] <-> Chitin monomer [cytosol] | several | - | - | -
chitin transport | Chitin monomer [cytosol] <-> Chitin monomer [lipid particle] | several | - | - | -
chitin transport | Chitin monomer [cytosol] <-> Chitin monomer [endoplasmic reticulum] | several | - | - | -
choline export | choline [extracellular] <-> choline [cytosol] | several | - | - | -
choline transport | choline [cytosol] <-> choline [endoplasmic reticulum] | several | - | - | -
cis-dienelactone export | cis-dienelactone [extracellular] <-> cis-dienelactone [cytosol] | several | - | - | -
L-citrulline zwitterion export | L-citrulline zwitterion [cytosol] <-> L-citrulline zwitterion [extracellular] | several | - | - | -
CMP(2-) export | CMP(2-) [extracellular] + H+ [extracellular] <-> CMP(2-) [cytosol] + H+ [cytosol] | several | - | - | -
CMP(2-) transport | CMP(2-) [endoplasmic reticulum] <-> CMP(2-) [cytosol] | several | - | - | -
carbon dioxide export | CO2 [extracellular] <-> CO2 [cytosol] | several | - | - | -
carbon dioxide transport | CO2 [cytosol] <-> CO2 [mitochondrion] | several | - | - | -
carbon dioxide transport | CO2 [nucleus] <-> CO2 [cytosol] | several | - | - | -
carbon dioxide transport | CO2 [cytosol] <-> CO2 [endoplasmic reticulum] | several | - | - | -
carbon dioxide transport | CO2 [cytosol] <-> CO2 [peroxisome] | several | - | - | -
coenzyme A(4-) transport | coenzyme A(4-) [cytosol] -> coenzyme A(4-) [mitochondrion] | several | - | - | -
coenzyme A(4-) transport | coenzyme A(4-) [cytosol] <-> coenzyme A(4-) [endoplasmic reticulum] | several | - | - | -
cytosine export | cytosine [extracellular] + H+ [extracellular] <-> cytosine [cytosol] + H+ [cytosol] | several | - | - | -
L-cysteine zwitterion export | L-cysteine zwitterion [extracellular] + H+ [extracellular] <-> L-cysteine zwitterion [cytosol] + H+ [cytosol] | several | - | - | -
L-cysteine zwitterion transport | L-cysteine zwitterion [cytosol] + H+ [cytosol] <-> L-cysteine zwitterion [mitochondrion] + H+ [mitochondrion] | several | - | - | -
L-cystathionine dizwitterion export | L-cystathionine dizwitterion [extracellular] <-> L-cystathionine dizwitterion [cytosol] | several | - | - | -
Cytidine export | cytidine [extracellular] + H+ [extracellular] <-> cytidine [cytosol] + H+ [cytosol] | several | - | - | -
2'-deoxyadenosine export | 2'-deoxyadenosine [extracellular] + H+ [extracellular] <-> 2'-deoxyadenosine [cytosol] + H+ [cytosol] | several | - | - | -
D-alanine zwitterion export | D-alanine zwitterion [extracellular] + H+ [extracellular] <-> D-alanine zwitterion [cytosol] + H+ [cytosol] | several | - | - | -
D-alanine zwitterion transport | D-alanine zwitterion [cytosol] <-> D-alanine zwitterion [peroxisome] | several | - | - | -
7.8-diaminononanoate cation export | 7,8-diaminonooate cation [extracellular] + H+ [extracellular] <-> 7,8-diaminonooate cation [cytosol] + H+ [cytosol] | several | - | - | -
7,8-diaminonooate cation transport | 7,8-diaminonooate cation [cytosol] <-> 7,8-diaminonooate cation [mitochondrion] | several | - | - | -
2'-deoxycytidine export | 2'-deoxycytidine [extracellular] + H+ [extracellular] <-> 2'-deoxycytidine [cytosol] + H+ [cytosol] | several | - | - | -
2'-deoxyguanosine export | 2'-deoxyguanosine [extracellular] + H+ [extracellular] <-> 2'-deoxyguanosine [cytosol] + H+ [cytosol] | several | - | - | -
Dihydroxyacetone export | dihydroxyacetone [cytosol] <-> dihydroxyacetone [extracellular] | several | - | - | -
2'-deoxyinosine export | 2'-deoxyinosine [extracellular] + H+ [extracellular] <-> 2'-deoxyinosine [cytosol] + H+ [cytosol] | several | - | - | -
(R)-lactate export | H+ [extracellular] + (R)-lactate [extracellular] <-> H+ [cytosol] + (R)-lactate [cytosol] | several | - | - | -
(R)-lactate transport | (R)-lactate [cytosol] <-> (R)-lactate [peroxisome] | several | - | - | -
(R)-lactate transport | H+ [cytosol] + (R)-lactate [cytosol] <-> H+ [mitochondrion] + (R)-lactate [mitochondrion] | several | - | - | -
dimethylaminium export | dimethylaminium [extracellular] + H+ [extracellular] <-> dimethylaminium [cytosol] + H+ [cytosol] | several | - | - | -
N-dimethylethanolamine export | N,N-dimethylethanolamine [extracellular] <-> N,N-dimethylethanolamine [cytosol] | several | - | - | -
N.N-dimethylglycine zwitterion export | N,N-dimethylglycine zwitterion [extracellular] <-> N,N-dimethylglycine zwitterion [cytosol] | several | - | - | -
21.22-Diprenylpaxilline export | 21,22-Diprenylpaxilline [cytosol] <-> 21,22-Diprenylpaxilline [extracellular] | several | - | - | -
dTMP(2-) export | dTMP(2-) [cytosol] <-> dTMP(2-) [extracellular] | several | - | - | -
dTTP(4-) export | dTTP(4-) [extracellular] <-> dTTP(4-) [cytosol] | several | - | - | -
2'-deoxyuridine export | 2'-deoxyuridine [extracellular] + H+ [extracellular] <-> 2'-deoxyuridine [cytosol] + H+ [cytosol] | several | - | - | -
2'-deoxyuridine transport | 2'-deoxyuridine [cytosol] <-> 2'-deoxyuridine [mitochondrion] | several | - | - | -
ent-Kaurene export | ent-kaurene [cytosol] <-> ent-kaurene [extracellular] | several | - | - | -
Epimelibiose export | epimelibiose [cytosol] <-> epimelibiose [extracellular] | several | - | - | -
D-erythrose export | D-erythrose [cytosol] <-> D-erythrose [extracellular] | several | - | - | -
D-erythrulose export | D-erythrulose [cytosol] <-> D-erythrulose [extracellular] | several | - | - | -
L-erythrulose export | L-erythrulose [cytosol] <-> L-erythrulose [extracellular] | several | - | - | -
erythritol export | erythritol [cytosol] <-> erythritol [extracellular] | several | - | - | -
ethanolaminium(1+) export | ethanolaminium(1+) [cytosol] <-> ethanolaminium(1+) [extracellular] | several | - | - | -
ethylene glycol export | ethylene glycol [extracellular] <-> ethylene glycol [cytosol] | several | - | - | -
Ethanol export | ethanol [cytosol] <-> ethanol [extracellular] | several | - | - | -
ethanol transport | ethanol [cytosol] <-> ethanol [mitochondrion] | several | - | - | -
eugenol export | eugenol [cytosol] <-> eugenol [extracellular] | several | - | - | -
hexanoyl-[acp] transport | hexanoyl-[acp] [mitochondrion] -> hexanoyl-[acp] [cytosol] | several | - | - | -
octanoyl-[acp] transport | octanoyl-[acp] [mitochondrion] -> octanoyl-[acp] [cytosol] | several | - | - | -
iron(2+) export | iron(2+) [extracellular] + 2 H+ [extracellular] <-> iron(2+) [cytosol] + 2 H+ [cytosol] | several | - | - | -
iron(2+) transport | iron(2+) [cytosol] <-> iron(2+) [mitochondrion] | several | - | - | -
Formate export | formate [extracellular] <-> formate [cytosol] | several | - | - | -
Formate transport | formate [mitochondrion] <-> formate [cytosol] | several | - | - | -
Formate transport | formate [cytosol] <-> formate [endoplasmic reticulum] | several | - | - | -
2-trans.6-trans-farnesyl diphosphate(3-) transport | 2-trans,6-trans-farnesyl diphosphate(3-) [cytosol] <-> 2-trans,6-trans-farnesyl diphosphate(3-) [mitochondrion] | several | - | - | -
2-trans.6-trans-farnesyl diphosphate(3-) transport | 2-trans,6-trans-farnesyl diphosphate(3-) [cytosol] <-> 2-trans,6-trans-farnesyl diphosphate(3-) [endoplasmic reticulum] | several | - | - | -
formamide export | formamide [cytosol] <-> formamide [extracellular] | several | - | - | -
D-Fructose export | D-fructose [extracellular] + H+ [extracellular] <-> D-fructose [cytosol] + H+ [cytosol] | several | - | - | -
L-fuculose export | L-fuculose [extracellular] <-> L-fuculose [cytosol] | several | - | - | -
sn-Glycero-3-phosphocholine export | sn-glycero-3-phosphocholine [extracellular] <-> sn-glycero-3-phosphocholine [cytosol] | several | - | - | -
sn-glycero-3-phosphocholine transport | sn-glycero-3-phosphocholine [cytosol] <-> sn-glycero-3-phosphocholine [endoplasmic reticulum] | several | - | - | -
1-(sn-glycero-3-O-phosphonato)-1D-myo-inositol export | 1-(sn-glycero-3-O-phosphonato)-1D-myo-inositol [extracellular] <-> 1-(sn-glycero-3-O-phosphonato)-1D-myo-inositol [cytosol] | several | - | - | -
D-galactopyranose export | D-galactopyranose [extracellular] <-> D-galactopyranose [cytosol] | several | - | - | -
Galactitol export | galactitol [extracellular] + H+ [extracellular] <-> galactitol [cytosol] + H+ [cytosol] | several | - | - | -
D-galacturonate export | D-galacturonate [extracellular] + H+ [extracellular] <-> D-galacturonate [cytosol] + H+ [cytosol] | several | - | - | -
D-glucosamine(1+) export | D-glucosamine(1+) [extracellular] <-> D-glucosamine(1+) [cytosol] | several | - | - | -
gentiobiose export | gentiobiose [extracellular] <-> gentiobiose [cytosol] | several | - | - | -
Glycolaldehyde export | glycolaldehyde [extracellular] <-> glycolaldehyde [cytosol] | several | - | - | -
D-gluconate export | D-gluconate [cytosol] + H+ [cytosol] <-> D-gluconate [extracellular] + H+ [extracellular] | several | - | - | -
D-glucose export | alpha-D-glucose [extracellular] <-> alpha-D-glucose [cytosol] | several | - | - | -
alpha-D-glucose transport | alpha-D-glucose [endoplasmic reticulum] <-> alpha-D-glucose [cytosol] | several | - | - | -
D-glucopyranuronate export | D-glucopyranuronate [extracellular] <-> D-glucopyranuronate [cytosol] | several | - | - | -
L-glutamine zwitterion export | L-glutamine zwitterion [extracellular] + H+ [extracellular] <-> L-glutamine zwitterion [cytosol] + H+ [cytosol] | several | - | - | -
L-glutamine zwitterion transport | L-glutamine zwitterion [cytosol] <-> L-glutamine zwitterion [mitochondrion] | several | - | - | -
Glyoxylate export | glyoxylate [cytosol] + H+ [cytosol] <-> glyoxylate [extracellular] + H+ [extracellular] | several | - | - | -
Glyoxylate transport | glyoxylate [cytosol] <-> glyoxylate [mitochondrion] | several | - | - | -
Glyoxylate transport | glyoxylate [cytosol] <-> glyoxylate [peroxisome] | several | - | - | -
Glycine betaine export | glycine betaine [extracellular] + H+ [extracellular] <-> glycine betaine [cytosol] + H+ [cytosol] | several | - | - | -
glycine betaine transport | glycine betaine [cytosol] <-> glycine betaine [peroxisome] | several | - | - | -
sn-glycerol 3-phosphate(2-) transport | sn-glycerol 3-phosphate(2-) [cytosol] -> sn-glycerol 3-phosphate(2-) [mitochondrion] | several | - | - | -
sn-glycerol 3-phosphate(2-) transport | sn-glycerol 3-phosphate(2-) [cytosol] <-> sn-glycerol 3-phosphate(2-) [peroxisome] | several | - | - | -
glycolate(1-) export | glycolate(1-) [extracellular] + H+ [extracellular] <-> glycolate(1-) [cytosol] + H+ [cytosol] | several | - | - | -
glycolate(1-) transport | glycolate(1-) [cytosol] <-> glycolate(1-) [peroxisome] | several | - | - | -
glycogen export | Glycogen [extracellular] <-> Glycogen [cytosol] | several | - | - | -
D-glycerate export | D-glycerate [cytosol] <-> D-glycerate [extracellular] | several | - | - | -
Glycerol export | glycerol [cytosol] <-> glycerol [extracellular] | several | - | - | -
Glycerol transport | glycerol [cytosol] -> glycerol [mitochondrion] | several | - | - | -
glycine zwitterion export | glycine zwitterion [extracellular] + H+ [extracellular] <-> glycine zwitterion [cytosol] + H+ [cytosol] | several | - | - | -
glycine zwitterion transport | glycine zwitterion [cytosol] <-> glycine zwitterion [mitochondrion] | several | - | - | -
glycine zwitterion transport | glycine zwitterion [cytosol] <-> glycine zwitterion [peroxisome] | several | - | - | -
gamma-Oxalocrotonate export | gamma-oxalocrotonate [cytosol] <-> gamma-oxalocrotonate [extracellular] | several | - | - | -
Guanosine export | guanosine [extracellular] + H+ [extracellular] <-> guanosine [cytosol] + H+ [cytosol] | several | - | - | -
Oxidized glutathione export | oxidized glutathione [extracellular] <-> oxidized glutathione [cytosol] | several | - | - | -
glutathione transport | oxidized glutathione [cytosol] + 2 reduced glutathione [mitochondrion] <-> oxidized glutathione [mitochondrion] + 2 reduced glutathione [cytosol] | several | - | - | -
Reduced glutathione export | reduced glutathione [extracellular] <-> reduced glutathione [cytosol] | several | - | - | -
Reduced glutathione transport | reduced glutathione [peroxisome] <-> reduced glutathione [cytosol] | several | - | - | -
reduced glutathione transport | reduced glutathione [cytosol] <-> reduced glutathione [mitochondrion] | several | - | - | -
reduced glutathione transport | reduced glutathione [cytosol] <-> reduced glutathione [endoplasmic reticulum] | several | - | - | -
Guanine export | guanine [extracellular] + H+ [extracellular] <-> guanine [cytosol] + H+ [cytosol] | several | - | - | -
guanine transport | guanine [cytosol] <-> guanine [endoplasmic reticulum] | several | - | - | -
water export | H2O [extracellular] <-> H2O [cytosol] | several | - | - | -
water transport | H2O [lipid particle] <-> H2O [cytosol] | several | - | - | -
water transport | H2O [cytosol] <-> H2O [mitochondrion] | several | - | - | -
water transport | H2O [nucleus] <-> H2O [cytosol] | several | - | - | -
water transport | H2O [cytosol] <-> H2O [endoplasmic reticulum] | several | - | - | -
water transport | H2O [peroxisome] <-> H2O [cytosol] | several | - | - | -
Hydrogen sulfide transport | hydrogen sulfide [cytosol] <-> hydrogen sulfide [mitochondrion] | several | - | - | -
(2R)-homocitrate(3-) transport | (2R)-homocitrate(3-) [cytosol] -> (2R)-homocitrate(3-) [mitochondrion] | several | - | - | -
hexanoate export | H+ [cytosol] + hexanoate [cytosol] <-> H+ [extracellular] + hexanoate [extracellular] | several | - | - | -
Homogentisate export | homogentisate [cytosol] <-> homogentisate [extracellular] | several | - | - | -
histaminium(1+) export | histaminium(1+) [extracellular] <-> histaminium(1+) [cytosol] | several | - | - | -
L-histidine zwitterion export | H+ [extracellular] + L-histidine zwitterion [extracellular] <-> H+ [cytosol] + L-histidine zwitterion [cytosol] | several | - | - | -
5-hydroxymethylfurfural export | 5-hydroxymethyluracil [extracellular] <-> 5-hydroxymethyluracil [cytosol] | several | - | - | -
5-hydroxymethylfurfural transport | 5-hydroxymethyluracil [cytosol] <-> 5-hydroxymethyluracil [nucleus] | several | - | - | -
S-(hydroxymethyl)glutathione(1-) transport | S-(hydroxymethyl)glutathione(1-) [peroxisome] <-> S-(hydroxymethyl)glutathione(1-) [cytosol] | several | - | - | -
D-Ribulose export | D-ribulose [extracellular] <-> D-ribulose [cytosol] | several | - | - | -
D-ribulose transport | D-ribulose [cytosol] <-> D-ribulose [mitochondrion] | several | - | - | -
(4-Hydroxyphenyl)acetate export | (4-hydroxyphenyl)acetate [cytosol] + H+ [cytosol] <-> (4-hydroxyphenyl)acetate [extracellular] + H+ [extracellular] | several | - | - | -
Hydroquinone export | H+ [extracellular] + hydroquinone [extracellular] <-> H+ [cytosol] + hydroquinone [cytosol] | several | - | - | -